Glycerolipid synthesis in Pseudomonas aeruginosa UCBPP-PA14
Subsystem of Pseudomonas aeruginosa UCBPP-PA14 (sidrho/Capstone-modeling), a genome-scale metabolic model of Pseudomonas aeruginosa UCBPP-PA14. It holds 10 reactions and 2 genes.

1. Phosphatidylglycerol synthase (n-C16:0 16:1) (rPY00172), EC 2.7.8.5
   CDP-pa160161 + Glycerol-3-phosphate → pgp160161 + CMP + H+  (cytosol)
   Genes: pgsA [PA14_31700] or pgsA [PA14_30670]
   Note: *PY 04/15/14 Added for the biomass production of clpn170cyc. Taken from Burk. Genes are orthologs from Burk.

2. phosphatidylglycerol phosphate phosphatase (n-C16:0 16:1) (rPY00173), EC 3.1.3.27
   pgp160161 + H2O → pg160161 + Phosphate  (cytosol)
   Genes: pgpA [PA14_11470]
   Note: *PY 04/15/14 Added for the biomass production of clpn170cyc. Taken from Burk. Gene is ortholog from Burk.

3. S-Adenosylmethionine decarboxylase proenzyme (PG170cyc) (rPY00174), EC 4.1.1.50
   pg160161 + S-Adenosyl-L-methionine → pg170cyc + H+  (cytosol)
   Note: *PY 04/15/14 Added for the biomass production of PG170cyc. Taken from Burk. The following is the comment from Burk: IR10558 in iKF used BCAM2082 but assignment is dubious so kept unassigned here

4. Phosphatidylglycerol synthase (n-C18:0 18:1) (rPY00175), EC 2.7.8.5
   CDP-pa180181 + Glycerol-3-phosphate → pgp180181 + CMP + H+  (cytosol)
   Genes: pgsA [PA14_31700] or pgsA [PA14_30670]
   Note: *PY 04/15/14 Added for the biomass production of clpn190cyc. Taken from Burk. Genes are orthologs from Burk.

5. phosphatidylglycerol phosphate phosphatase (n-C18:0 18:1) (rPY00176), EC 3.1.3.27
   pgp180181 + H2O → pg180181 + Phosphate  (cytosol)
   Genes: pgpA [PA14_11470]
   Note: *PY 04/15/14 Added for the biomass production of clpn190cyc. Taken from Burk. Gene is ortholog from Burk.

6. S-Adenosylmethionine decarboxylase proenzyme (PG190cyc) (rPY00177), EC 4.1.1.50
   pg180181 + S-Adenosyl-L-methionine → pg190cyc + H+  (cytosol)
   Note: *PY 04/15/14 Added for the biomass production of PG190cyc. Taken from Burk. The following is the comment from Burk: IR10569 in iKF used BCAM2082 but assignment is dubious so kept unassigned here

7. Cyclopropanation Cardiolipin(n-C19:0cyc) (rPY00182), EC 4.1.1.50
   2 clpn180181 + S-Adenosyl-L-methionine → clpn190cyc + 2 H+  (cytosol)
   Note: *PY 04/15/14 Added for the biomass production of clpn190cyc. Taken from Burk. The following is the comment from Burk: IR10573 in iKF used BCAM2082 but assignment is dubious so kept unassigned here.

8. S-adenosylmethionine decarboxylase proenzyme (rPY00180), EC 4.1.1.50
   2 clpn160161 + S-Adenosyl-L-methionine → clpn170cyc + 2 H+  (cytosol)
   Note: *PY 04/15/14 Added for the biomass production of clpn170cyc. Taken from Burk. The following is the comment from Burk: IR10563 in iKF used BCAM2082 but assignment is dubious so kept unassigned here.

9. S-Adenosylmethionine decarboxylase proenzyme (PE170cyc) (rPY00166), EC 4.1.1.50
   pe160161 + S-Adenosyl-L-methionine → pe170cyc + H+  (cytosol)
   Note: *PY 04/15/14 Added for the biomass production of PE170cyc. Taken from Burk. The following is the comment from Burk: IR10561 in iKF used BCAM2082 but assignment is dubious so kept unassigned here

10. S-Adenosylmethionine decarboxylase proenzyme (PE190cyc) (rPY00171), EC 4.1.1.50
   pe180181 + S-Adenosyl-L-methionine → pe190cyc + H+  (cytosol)
   Note: *PY 04/15/14 Added for the biomass production of PE190cyc. Taken from Burk. The following is the comment from Burk: IR10572 in iKF used BCAM2082 but assignment is dubious so kept unassigned here

Genes: pgsA, pgpA